KBase model GCF_000147695.2: Pentose and glucuronate interconversions
Organism: Thermoanaerobacter wiegelii Rt8.B1
3 reactions and 5 genes.
The model file names no subsystems; reactions are grouped by the subsystem or pathway that their identifiers have in BiGG, VMH, KEGG or MetaCyc, so a group may be only a fragment of its pathway.

1. D-xylose aldose-ketose-isomerase (rxn01044_c0), EC 5.3.1.5
   Xylose ⇌ D-Lyxulose  (cytosol)
   Genes: THEWI_RS01120 and THEWI_RS01125

2. ATP:D-xylulose 5-phosphotransferase (rxn01199_c0), EC 2.7.1.17
   ATP + D-Lyxulose ⇌ ADP + H+ + D-Xylulose5-phosphate  (cytosol)
   Genes: THEWI_RS01130 and THEWI_RS09335

3. UTP:alpha-D-glucose-1-phosphate uridylyltransferase (rxn00213_c0), EC 2.7.7.9
   UTP + Glucose-1-phosphate ⇌ PPi + UDP-glucose  (cytosol)
   Genes: THEWI_RS04230

Genes: THEWI_RS01130, THEWI_RS09335, THEWI_RS01120, THEWI_RS01125, THEWI_RS04230